Terpenoid backbone biosynthesis in Gardnerella vaginalis
Subsystem of 2702.348 (emmamglass/Gardnerella_Pangenome), a genome-scale metabolic model of Gardnerella vaginalis. It holds 14 reactions and 12 genes.
The model file names no subsystems; reactions are grouped by the subsystem or pathway that their identifiers have in BiGG, VMH, KEGG or MetaCyc, so a group may be only a fragment of its pathway.
Gene identifiers with a prefix, such as sva:SVA_1606, appear to be sequence matches in KEGG and can belong to other species.

1. CAAX protease (rxn16686_c), EC 3.4.22.-, 3.4.24.84
   S-Farnesyl protein + H2O <=> Peptide + Protein C-terminal S-farnesyl-L-cysteine  (cytosol)
   Genes: sva:SVA_1606

2. Hydroxymethylglutaryl-Coa Reductase (rxn37685_c), EC 1.1.1.88
   Mevalonic acid + 2 NAD + CoA <=> HMG-CoA + 2 NADH + 2 H+  (cytosol)
   Genes: lor:AYI71_00910

3. Cdp-Me Kinase (rxn27525_c), EC 2.7.1.148
   4--cytidine5-diphospho-2-C-methyl-D-erythritol + ATP <=> 2-phospho-4--cytidine5-diphospho-2-C-methyl-D-erythritol + ADP + H+  (cytosol)
   Genes: lrt:LRI_1740

4. Atp:(R)-5-Phosphomevalonate Phosphotransferase (rxn20592_c), EC 2.7.4.2
   ATP + H+ + 5-phosphomevalonate <=> 5-diphosphomevalonate + ADP  (cytosol)
   Genes: lru:HMPREF0538_22182

5. Atp:(R)-5-Diphosphomevalonate Carboxy-Lyase (Adding Atp; Isopentenyl-Diphosphate-Forming) (rxn00829_c), EC 4.1.1.33
   5-diphosphomevalonate + ATP => Isopentenyldiphosphate + ADP + Phosphate + CO2  (cytosol)
   Genes: lrt:LRI_1055

6. Di-Trans,Poly-Cis-Decaprenyl-Diphosphate:Isopentenyl-Diphosphate (rxn32376_c), EC 2.5.1.31
   7 Isopentenyldiphosphate + trans,trans,cis-Geranylgeranyl diphosphate => 7 PPi + 7 H+ + Bactoprenyl diphosphate  (cytosol)
   Genes: lor:AYI71_00675

7. Isopentenylpyrophosphate Isomerase (rxn19936_c), EC 5.3.3.2
   Isopentenyldiphosphate <=> DMAPP  (cytosol)
   Genes: lrt:LRI_1057

8. (2E,6E)-farnesyl diphosphate synthetase (rxn38135_c), EC 2.5.1.1
   Isopentenyldiphosphate + DMAPP => PPi + H+ + Geranyldiphosphate  (cytosol)
   Genes: lmu:LBLM1_03510

9. (2E,6E)-farnesyl diphosphate synthase (rxn38104_c), EC 2.5.1.10
   Geranyldiphosphate + Isopentenyldiphosphate => Farnesyldiphosphate + PPi + H+  (cytosol)
   Genes: lmu:LBLM1_03510

10. Trans,Trans-Farnesyl-Diphosphate:Isopentenyl-Diphosphate Farnesyltranstransferase (rxn38099_c), EC 2.5.1.29
   Isopentenyldiphosphate + Farnesyldiphosphate => Geranylgeranyl diphosphate + PPi + H+  (cytosol)
   Genes: lmu:LBLM1_03510

11. Heppp Synthase (rxn29019_c), EC 2.5.1.30
   4 Isopentenyldiphosphate + Farnesyldiphosphate => all-trans-Heptaprenyl diphosphate + 4 PPi + 4 H+  (cytosol)
   Genes: lru:HMPREF0538_20140

12. (E)-4-hydroxy-3-methylbut-2-en-1-yl-diphosphate:oxidized ferredoxin (rxn32619_c), EC 1.17.7.1
   2-C-methyl-D-erythritol2-4-cyclodiphosphate + 2 Reducedferredoxin + 2 H+ <=> 2 Oxidizedferredoxin + H2O + 1-Hydroxy-2-methyl-2-butenyl 4-diphosphate  (cytosol)
   Genes: azz:DEW08_08080

13. (E)-4-hydroxy-3-methylbut-2-en-1-yl diphosphate reductase (rxn26481_c), EC 1.17.1.2
   1-Hydroxy-2-methyl-2-butenyl 4-diphosphate + NADH + H+ => DMAPP + H2O + NAD  (cytosol)
   Genes: sth:STH1670 or piv:NCTC13079_00754

14. (E)-4-hydroxy-3-methylbut-2-en-1-yl diphosphate reductase (rxn19956_c), EC 1.17.1.2
   NADPH + H+ + 1-Hydroxy-2-methyl-2-butenyl 4-diphosphate => H2O + NADP + Isopentenyldiphosphate  (cytosol)
   Genes: sth:STH1670 or piv:NCTC13079_00754